Fructose and mannose metabolism in Streptococcus agalactiae BSU108
Subsystem of AGORA2 Streptococcus agalactiae BSU108, a genome-scale metabolic model of Streptococcus agalactiae BSU108, version 2.01. It holds 16 reactions and 22 genes.

- ATP + Erythritol <=> ADP + D-Erythritol 4-phosphate in the cytosol. ATP:erythritol 4-phosphotransferase, encoded by SAG0109_RS115660 or glpK.
- beta-D-fructofuranose 2,6-bisphosphate(4-) + H2O => D-Fructose 6-phosphate + phosphate in the cytosol. Fructose-2, 6-Bisphosphate 2-Phosphatase (EC 3.1.3.46), encoded by SAG0109_RS119380. KEGG R02731; MetaNetX MNXR99466.
- ADP + D-Fructose 6-phosphate <=> AMP + D-Fructose 1,6-bisphosphate + H+ in the cytosol. ADP:D-fructose-6-phosphate 1-phosphotransferase, encoded by rbsK or SAG0109_RS111345.
- D-Fructose 6-phosphate + ITP(3-) <=> D-Fructose 1,6-bisphosphate + H+ + IDP(3-) in the cytosol. ITP:D-fructose-6-phosphate 1-phosphotransferase, encoded by SAG0109_RS114960.
- D-Fructose 6-phosphate + phosphate => Acetyl phosphate + D-Erythrose 4-phosphate + H2O in the cytosol. D-Fructose-6-phosphate D-erythrose-4-phosphate-lyase (EC 4.1.2.22), encoded by SAG0109_RS114825. MetaNetX MNXR84793.
- D-Mannose 6-phosphate <=> D-Fructose 6-phosphate in the cytosol. Mannose-6-Phosphate Isomerase (EC 5.3.1.8), encoded by SAG0109_RS116920 or SAG0109_RS116755 or manA. KEGG R01819; MetaNetX MNXR101382.
- D-Fructose 6-phosphate + UTP => D-Fructose 1,6-bisphosphate + H+ + UDP in the cytosol. UTP:D-Fructose-6-Phosphate 1-Phosphotransferase, encoded by SAG0109_RS114960. MetaNetX MNXR105312.
- ATP + L-fucose => ADP + L-Fucose 1-phosphate + H+ in the cytosol. Fucokinase (EC 2.7.1.52), encoded by pfkB or SAG0109_RS119310. MetaNetX MNXR99595.
- L-Rhamnulose 1-phosphate <=> Dihydroxyacetone phosphate + (S)-lactaldehyde in the cytosol. Rhamnulose-1-phosphate aldolase (EC 4.1.2.19), encoded by SAG0109_RS114825. MetaNetX MNXR84117.
- D-Fructose 1-phosphate <=> Dihydroxyacetone phosphate + D-Glyceraldehyde in the cytosol. D-Fructose 1-Phosphate D-Glyceraldehyde-3-Phosphate-Lyase (EC 4.1.2.13), encoded by SAG0109_RS111385. Rhea 30854; KEGG R02568; MetaNetX MNXR99460.
- ATP + D-Glyceraldehyde => ADP + Glyceraldehyde 3-phosphate + H+ in the cytosol. Triokinase (EC 2.7.1.28), encoded by QOR44_RS03790 or SAG0109_RS112835. KEGG R01059; MetaNetX MNXR104940.
- H2O + NAD+ + Salicylaldehyde <=> 2 H+ + NADH + Salicylic acid, o-Hydroxybenzoic acid in the cytosol. salicylaldehyde:NAD+ oxidoreductase, encoded by QOR44_RS05270 or SAG0109_RS117470.
- D-glucose <=> D-Fructose in the cytosol. xylose isomerase (EC 5.3.1.5), encoded by SAG0109_RS120015 or QOR44_RS02235. MetaNetX MNXR93649.
- ATP + D-Fructose => ADP + D-Fructose 6-phosphate + H+ in the cytosol. Hexokinase (D-Fructose:ATP) (EC 2.7.1.1, 2.7.1.4), encoded by SAG0109_RS116925 or scrK. KEGG R00867; MetaNetX MNXR100614.
- ATP + D-Fructose => ADP + D-Fructose 1-phosphate + H+ in the cytosol. Ketohexokinase (EC 2.7.1.3), encoded by SAG0109_RS113445. Rhea 18148; KEGG R00866; MetaNetX MNXR100936.
- D-Tagatose 6-phosphate + UTP <=> H+ + D-Tagatose 1,6-biphosphate + UDP in the cytosol. UTP:D-Tagatose 6-phosphate 1-phosphotransferase, encoded by SAG0109_RS114960.

Genes: rbsK, SAG0109_RS111345, SAG0109_RS115660, glpK, SAG0109_RS114825, SAG0109_RS111385, SAG0109_RS119380, pfkB, SAG0109_RS119310, SAG0109_RS116925, scrK, SAG0109_RS114960, SAG0109_RS113445, SAG0109_RS116920, SAG0109_RS116755, manA, QOR44_RS05270, SAG0109_RS117470, QOR44_RS03790, SAG0109_RS112835, SAG0109_RS120015, QOR44_RS02235